One subsystem of BiGGr 562_30373, a genome-scale metabolic model of Escherichia coli (genome 562.30373): 3 reactions and 2 genes.
The model file names no subsystems; reactions are grouped by the subsystem or pathway that their identifiers have in BiGG, VMH, KEGG or MetaCyc, so a group may be only a fragment of its pathway.

- GTP(4-) => 3',5'-cyclic GMP(1-) + diphosphate(3-) in the cytosol. guanylate cyclase (EC 4.6.1.1, 4.6.1.2), no gene assigned.
- guanosine 3'-diphosphate 5'-triphosphate(7-) + H2O => hydron + phosphate + guanosine 3',5'-bis(diphosphate)(6-) in the cytosol. guanosine-5'-triphosphate,3'-diphosphate diphosphatase (EC 3.6.1.11, 3.6.1.40), encoded by APNONMDG_04160.
- guanine + H2O + hydron => ammonium + 7H-xanthine in the cytosol. guanine deaminase (EC 3.5.4.3), encoded by APNONMDG_00804.

Subsystem: Purine metabolism